One subsystem of EMBL GEMs Arcobacter butzleri RM4018, a genome-scale metabolic model of Arcobacter butzleri RM4018: 5 reactions and 3 genes.
The model file names no subsystems; reactions are grouped by the subsystem or pathway that their identifiers have in BiGG, VMH, KEGG or MetaCyc, so a group may be only a fragment of its pathway.

1. Hydroxymethylpyrimidine kinase (CTP)
   4-Amino-5-hydroxymethyl-2-methylpyrimidine + CTP -> 4-Amino-2-methyl-5-phosphomethylpyrimidine + CDP + H+  (cytosol)
   Genes: thiD

2. Hydroxymethylpyrimidine kinase (UTP)
   4-Amino-5-hydroxymethyl-2-methylpyrimidine + UTP -> 4-Amino-2-methyl-5-phosphomethylpyrimidine + H+ + UDP  (cytosol)
   Genes: thiD

3. Hydroxymethylpyrimidine kinase (GTP)
   4-Amino-5-hydroxymethyl-2-methylpyrimidine + GTP -> 4-Amino-2-methyl-5-phosphomethylpyrimidine + GDP + H+  (cytosol)
   Genes: thiD

4. 5,10-methylenetetrahydrofolate reductase (FADH2), EC 1.7.99.5
   FADH2 + H+ + 5,10-Methylenetetrahydrofolate -> 5-Methyltetrahydrofolate + FAD  (cytosol)
   Genes: ABU_RS01105

5. Phosphopantothenate-cysteine ligase, EC 6.3.2.5
   D-4'-Phosphopantothenate + CTP + L-Cysteine -> N-((R)-4-Phosphopantothenoyl)-L-cysteine + CDP + H+ + Phosphate  (cytosol)
   Genes: coaBC

Subsystem: Vitamins and Cofactor Biosynthesis